bin6_SPAdes_re-assembly_contigs.fa_assembly.RAST.mdl (vicru93/Community-scale-metabolic-modelling-in-AD): Transport, Outer Membrane Porin
Organism: an organism or community that the file does not name
6 reactions and 5 genes.
The model file names no subsystems; reactions are grouped by the subsystem or pathway that their identifiers have in BiGG, VMH, KEGG or MetaCyc, so a group may be only a fragment of its pathway.

1. Potassium uptake, EC 1.A.1.-.-
   K+ [cytosol] => K+ [extracellular space]
   Genes: bin6_SPAdes_re-assembly_contigs.fa_assembly.RAST.CDS.2071

2. iron (II) transport via diffusion (extracellular to periplasm)
   Fe2+ [cytosol] <=> Fe2+ [extracellular space]
   Genes: bin6_SPAdes_re-assembly_contigs.fa_assembly.RAST.CDS.2112_mRNA and bin6_SPAdes_re-assembly_contigs.fa_assembly.RAST.CDS.523_mRNA and bin6_SPAdes_re-assembly_contigs.fa_assembly.RAST.CDS.523 and bin6_SPAdes_re-assembly_contigs.fa_assembly.RAST.CDS.2112

3. ethanol transport via diffusion (extracellular to periplasm)
   Ethanol [cytosol] <=> Ethanol [extracellular space]

4. hydrogen transport via diffusion (extracellular to periplasm)
   H2 [cytosol] <=> H2 [extracellular space]

5. sulfite transport via diffusion (extracellular to periplasm)
   Sulfite [cytosol] <=> Sulfite [extracellular space]

6. thiosulfate transport via diffusion (extracellular to periplasm)
   H2S2O3 [cytosol] <=> H2S2O3 [extracellular space]